# Propanoate metabolism - Plantibacter sp. RU18
KEGG pathway plaa00640
Organism: Plantibacter sp. RU18
The steps and any description are KEGG's general ones. This genome's genes are matched to them by orthology.
Only part of this genome's gene assignments is listed here.
Class: Metabolism > Carbohydrate metabolism

[Reactions]
  (2S,3R)-3-Hydroxybutane-1,2,3-tricarboxylate <=> Succinate. (2S,3R)-3-Hydroxybutane-1,2,3-tricarboxylate <=> Pyruvate + Succinate (R00409, EC 4.1.3.30). Catalysed by methylisocitrate lyase: prpB (ABMA10_01605).
  Propanoyl-CoA <=> Propionyladenylate. Propionyladenylate + CoA <=> AMP + Propanoyl-CoA (R00926, EC 6.2.1.1). Catalysed by acetyl-CoA synthetase: acs (ABMA10_06245), acs (ABMA10_17305).
  Propionyladenylate <=> Propanoate. ATP + Propanoate <=> Diphosphate + Propionyladenylate (R01354, EC 6.2.1.1). Catalysed by acetyl-CoA synthetase: acs.
  Enzyme N6-(dihydrolipoyl)lysine => Enzyme N6-(lipoyl)lysine. Enzyme N6-(dihydrolipoyl)lysine + NAD+ <=> Enzyme N6-(lipoyl)lysine + NADH + H+ (R07618, EC 1.8.1.4). Catalysed by dihydrolipoyl dehydrogenase: lpdA (ABMA10_12145).
  Succinate <=> Succinyl-CoA. ATP + Succinate + CoA <=> ADP + Orthophosphate + Succinyl-CoA (R00405, EC 6.2.1.5). Catalysed by succinyl-CoA synthetase alpha subunit: sucD (ABMA10_16085); succinyl-CoA synthetase beta subunit: sucC (ABMA10_16090).
